Porphyrin metabolism - Lysinibacillus sp. RS11
KEGG pathway lyr00860
Organism: Lysinibacillus sp. RS11 (Prokaryotes > Bacteria > Bacilli > Lysinibacillus)
Derived from the reference map by orthology, which does not show that the pathway is active here.
Only part of this genome's gene assignments is listed here.
Class: Metabolism > Metabolism of cofactors and vitamins

Porphyrins are a group of chemical compounds with the backbone ring structure consisting of four linked pyrrole units. Metal complexes of porphyrins, as well as those of corrinoids with the one-carbon shorter ring structure, play important biological roles. They include iron-containing heme, magnesium-containing chlorophyll, nickel-containing coenzyme F430 and cobalt-containing cobamide (such as vitamin B12 coenzyme) as shown in this map.

Cobalamin biosynthesis, aerobic, uroporphyrinogen III => precorrin 2 => cobyrinate a,c-diamide (module M00925, partly present)
1) Uroporphyrinogen III => Precorrin 2. 2 S-Adenosyl-L-methionine + Uroporphyrinogen III <=> 2 S-Adenosyl-L-homocysteine + Precorrin 2 (R03194, EC 2.1.1.107). Catalysed by uroporphyrin-III C-methyltransferase: cobA (AB9L17_14845), cobA (AB9L17_19855).
2) Precorrin 2 => Precorrin 3A. S-Adenosyl-L-methionine + Precorrin 2 <=> S-Adenosyl-L-homocysteine + Precorrin 3A + H+ (R03948, EC 2.1.1.130). Catalysed by precorrin-2/cobalt-factor-2 C20-methyltransferase: cobI (AB9L17_14870).
3) Precorrin 3A => Precorrin 3B. Reaction R05217.
4) Precorrin 3B => Precorrin 4. Reaction R05180.
5) Precorrin 4 => Precorrin 5. S-Adenosyl-L-methionine + Precorrin 4 <=> S-Adenosyl-L-homocysteine + Precorrin 5 (R05181, EC 2.1.1.133). Catalysed by precorrin-4/cobalt-precorrin-4 C11-methyltransferase: cobM (AB9L17_14865).
6) Precorrin 5 => Precorrin 6X. Reaction R05219.
7) Precorrin 6X => Precorrin 6Y. Precorrin 6Y + NADP+ <=> Precorrin 6X + NADPH + H+ (R05150, EC 1.3.1.54). Catalysed by precorrin-6A/cobalt-precorrin-6A reductase: cobK (AB9L17_14890).
8) Precorrin 6Y => Precorrin 8X. 2 S-Adenosyl-L-methionine + Precorrin 6Y <=> 2 S-Adenosyl-L-homocysteine + Precorrin 8X + CO2 (R05149, EC 2.1.1.132). Catalysed by precorrin-6B C5,15-methyltransferase / cobalt-precorrin-6B C5,C15-methyltransferase: cbiE (AB9L17_14875).
9) Precorrin 8X <=> Hydrogenobyrinate (R05177, EC 5.4.99.61). Catalysed by precorrin-8X/cobalt-precorrin-8 methylmutase: AB9L17_14885.
10) Hydrogenobyrinate => Hydrogenobyrinate a,c diamide. Hydrogenobyrinate + 2 L-Glutamine + 2 ATP + 2 H2O <=> Hydrogenobyrinate a,c diamide + 2 Orthophosphate + 2 L-Glutamate + 2 ADP (R05224, EC 6.3.5.9). Catalysed by cobyrinic acid a,c-diamide synthase: AB9L17_14855.
11) Hydrogenobyrinate a,c diamide => Cob(II)yrinate a,c diamide. Reaction R05227.

Siroheme biosynthesis, glutamyl-tRNA => siroheme (module M00846, partly present)
1) L-Glutamyl-tRNA(Glu) => (S)-4-Amino-5-oxopentanoate. L-Glutamyl-tRNA(Glu) + NADPH + H+ <=> (S)-4-Amino-5-oxopentanoate + tRNA(Glu) + NADP+ (R04109, EC 1.2.1.70). Catalysed by glutamyl-tRNA reductase: hemA (AB9L17_17755).
2) (S)-4-Amino-5-oxopentanoate => 5-Aminolevulinate. Reaction R02272.
3) 5-Aminolevulinate => Porphobilinogen. 2 5-Aminolevulinate <=> Porphobilinogen + 2 H2O (R00036, EC 4.2.1.24). Catalysed by porphobilinogen synthase: hemB (AB9L17_17735).
4) Porphobilinogen => Hydroxymethylbilane. 4 Porphobilinogen + H2O <=> Hydroxymethylbilane + 4 Ammonia (R00084, EC 2.5.1.61). Catalysed by hydroxymethylbilane synthase: hemC (AB9L17_17745).
5) Hydroxymethylbilane => Uroporphyrinogen III. Reaction R03165.
6) Uroporphyrinogen III => Precorrin 2. Reaction R03194 (cobA), as in step 1 of module M00925.
7) Precorrin 2 => Sirohydrochlorin. Reaction R03947.
8) Sirohydrochlorin => Siroheme. Reaction R02864.

Further reactions
  Cobalt-sirohydrochlorin => Cobalt-factor III. Cobalt-sirohydrochlorin + S-Adenosyl-L-methionine <=> Cobalt-factor III + S-Adenosyl-L-homocysteine (R05808, EC 2.1.1.151). Catalysed by precorrin-2/cobalt-factor-2 C20-methyltransferase: cobI.
  Cobalt-precorrin 4 => Cobalt-precorrin 5A. Cobalt-precorrin 4 + S-Adenosyl-L-methionine <=> Cobalt-precorrin 5A + S-Adenosyl-L-homocysteine (R05810, EC 2.1.1.271). Catalysed by precorrin-4/cobalt-precorrin-4 C11-methyltransferase: cobM.
  Cobalt-precorrin 6 => Cobalt-dihydro-precorrin 6. Cobalt-precorrin 6 + NADH + H+ <=> Cobalt-dihydro-precorrin 6 + NAD+ (R05812, EC 1.3.1.106). Catalysed by precorrin-6A/cobalt-precorrin-6A reductase: cobK.
  Cobalt-dihydro-precorrin 6 => Cobalt-precorrin 7. Cobalt-dihydro-precorrin 6 + S-Adenosyl-L-methionine <=> Cobalt-precorrin 7 + S-Adenosyl-L-homocysteine + CO2 (R07774, EC 2.1.1.196). Catalysed by precorrin-6B C5,15-methyltransferase / cobalt-precorrin-6B C5,C15-methyltransferase: cbiE.
  Cobalt-precorrin 7 => Cobalt-precorrin 8. Cobalt-precorrin 7 + S-Adenosyl-L-methionine <=> Cobalt-precorrin 8 + S-Adenosyl-L-homocysteine (R07775, EC 2.1.1.289). Catalysed by precorrin-6B C5,15-methyltransferase / cobalt-precorrin-6B C5,C15-methyltransferase: cbiE.
  Cobalt-precorrin 8 <=> Cobyrinate (R05814, EC 5.4.99.60). Catalysed by precorrin-8X/cobalt-precorrin-8 methylmutase: AB9L17_14885.
  Cobyrinate => Cob(II)yrinate a,c diamide. Cobyrinate + 2 L-Glutamine + 2 ATP + 2 H2O <=> Cob(II)yrinate a,c diamide + 2 L-Glutamate + 2 ADP + 2 Orthophosphate (R05815, EC 6.3.5.11). Catalysed by cobyrinic acid a,c-diamide synthase: AB9L17_14855.
  Uroporphyrinogen III => Coproporphyrinogen III. Uroporphyrinogen III <=> Coproporphyrinogen III + 4 CO2 (R03197, EC 4.1.1.37). Catalysed by uroporphyrinogen decarboxylase: hemE (AB9L17_20990).
  Adenosine-GDP-cobinamide + alpha-Ribazole => Cobamide coenzyme. Cobamide coenzyme + GMP <=> Adenosine-GDP-cobinamide + alpha-Ribazole (R05223, EC 2.7.8.26). Catalysed by adenosylcobinamide-GDP ribazoletransferase: cobS (AB9L17_10340).
  Uroporphyrinogen I => Coproporphyrinogen I. Uroporphyrinogen I <=> Coproporphyrinogen I + 4 CO2 (R04972, EC 4.1.1.37). Catalysed by uroporphyrinogen decarboxylase: hemE.
  Heme => Heme O. Heme + H2O + trans,trans-Farnesyl diphosphate <=> Heme O + Diphosphate (R07411, EC 2.5.1.141). Catalysed by heme o synthase: cyoE (AB9L17_04875), cyoE (AB9L17_16265).

Modules complete in this genome
  Cobalamin biosynthesis, cobyrinate a,c-diamide => cobalamin (M00122)
